Arginine and proline metabolism in Staphylococcus epidermidis
Subsystem of 1282.4634 (emmamglass/Bacterial_Pathogens_GENRE_Database), a genome-scale metabolic model of Staphylococcus epidermidis. It holds 35 reactions and 41 genes.
The model file names no subsystems; reactions are grouped by the subsystem or pathway that their identifiers have in BiGG, VMH, KEGG or MetaCyc, so a group may be only a fragment of its pathway.
Identifiers like wko:WKK_01060 are KEGG genes, often of other species, which seem to stand in for this genome's matching genes.

reaction | equation | compartment | EC | gene rule | PMID
rxn00855_c: Acetyl-Coa:Putrescine N-Acetyltransferase | Putrescine + Acetyl-CoA -> N-Acetylputrescine + CoA + H+ | cytosol | 2.3.1.57 | wko:WKK_01060 or sepp:SEB_02298 or sax:USA300HOU_0057 or eth:CK496_02725 | -
rxn00002_c: Urea-1-carboxylate amidohydrolase | Allophanate + H2O + 3 H+ -> 2 CO2 + 2 NH3 | cytosol | 3.5.1.54 | rsp:RSP_3449 or acb:A1S_1269 or rru:Rru_A1505 or ndp:E2C04_14660 | -
rxn01374_c: Creatinine amidohydrolase | Creatinine + H2O <-> Creatine | cytosol | 3.5.2.10 | crs:FQB35_12790 | -
rxn30397_c: HPROa | trans-4-Hydroxy-L-proline + NAD <-> 3-Hydroxy-L-1-pyrroline-5-carboxylate + NADH + 2 H+ | cytosol | 1.5.1.2 | ser:SERP1065 or fpla:A4U99_07255 | -
rxn30398_c: L-hydroxyproline dehydrogenase (NADP) | NADP + trans-4-Hydroxy-L-proline <-> NADPH + 2 H+ + 3-Hydroxy-L-1-pyrroline-5-carboxylate | cytosol | 1.5.1.2 | ser:SERP1065 or fpla:A4U99_07255 | -
rxn33696_c: N4-Acetylaminobutanal:NAD+ oxidoreductase | N4-Acetylaminobutanal + H2O + NAD <-> 4-Acetamidobutanoate + NADH + 2 H+ | cytosol | 1.2.1.3 | seps:DP17_549 or ser:SERP2084 or sld:T261_0279 or ser:SERP1729 | -
rxn33132_c: 4-Aminobutyraldehyde:NAD+ oxidoreductase | 4-Aminobutanal + H2O + NADP <-> GABA + NADPH + 2 H+ | cytosol | 1.2.1.3 | seps:DP17_549 or ser:SERP2084 or sld:T261_0279 or ser:SERP1729 | -
rxn30209_c: 1-pyrroline dehydrogenase | H2O + NAD + 4-Aminobutanal <-> NADH + 2 H+ + GABA | cytosol | 1.2.1.-, 1.2.1.19, 1.2.1.3 | seps:DP17_549 or ser:SERP2084 or sld:T261_0279 or ser:SERP1729 | -
rxn30089_c: 2-N-acetyl-L-ornithine:2-oxoglutarate 5-aminotransferase | N-Acetylornithine + 2-Oxoglutarate <-> 2-Acetamido-5-oxopentanoate + L-Glutamate | cytosol | 2.6.1.11 | seps:DP17_168 | -
rxn33610_c: Amino-Acid N-Acetyltransferase | Acetyl-CoA + L-Glutamate -> N-Acetyl-L-glutamate + CoA + H+ | cytosol | 2.3.1.1 | ade:Adeh_1022 or ser:SERP1091 | -
rxn30332_c: ACETYLGLUTKIN-RXN | ATP + N-Acetyl-L-glutamate <-> n-acetylglutamyl-phosphate + ADP | cytosol | 2.7.2.8 | ser:SERP1090 | -
rxn30339_c: N-Acetyl-G-Glutamyl-Phosphate Reductase, Irreversible, Mitochondrial | NADPH + H+ + n-acetylglutamyl-phosphate <-> NADP + Phosphate + 2-Acetamido-5-oxopentanoate | cytosol | 1.2.1.38 | sep:SE1212 | -
rxn38121_c: 2-N-acetyl-L-ornithine:L-glutamate N-acetyltransferase | L-Glutamate + N-Acetylornithine <-> Ornithine + N-Acetyl-L-glutamate | cytosol | 2.3.1.35 | ser:SERP1091 | -
rxn00471_c: L-Ornithine Ammonia-Lyase (Cyclizing; L-Proline-Forming) | Ornithine -> L-Proline + NH3 | cytosol | 4.3.1.12 | car:cauri_1343 or ser:SERP0192 | -
rxn38909_c: 1-pyrroline-5-carboxylate reductase | L-Proline + NADP <-> 1-Pyrroline-5-carboxylate + NADPH + 2 H+ | cytosol | 1.5.1.2 | ser:SERP1065 or fpla:A4U99_07255 | -
rxn38910_c: 1-pyrroline-5-carboxylate reductase | NAD + L-Proline <-> NADH + 2 H+ + 1-Pyrroline-5-carboxylate | cytosol | 1.5.1.2 | ser:SERP1065 or fpla:A4U99_07255 | -
rxn05947_c: L-proline:(acceptor) oxidoreductase | L-Proline + A <-> 1-Pyrroline-5-carboxylate + AH2 | cytosol | 1.5.99.8 | let:O77CONTIG1_03057 | -
rxn00933_c: Proline Racemase | L-Proline -> D-Proline | cytosol | 5.1.1.4 | hdi:HDIA_0807 | -
rxn33315_c: L-Ornithine:2-oxo-acid aminotransferase | 2-Oxoglutarate + Ornithine <-> L-Glutamate5-semialdehyde + L-Glutamate | cytosol | 2.6.1.13 | ser:SERP0545 | -
rxn33820_c: L-Glutamate 5-semialdehyde:NAD+ oxidoreductase | H2O + NAD + L-Glutamate5-semialdehyde <-> NADH + L-Glutamate + 2 H+ | cytosol | 1.2.1.88, 1.5.1.12 | let:O77CONTIG1_03057 or ser:SERP2128 | -
rxn32253_c: L-erythro-4-Hydroxyglutamate:2-oxoglutarate aminotransferase | 2-Oxoglutarate + (2S,4R)-2-amino-4-hydroxypentanedioate <-> (2R)-2-hydroxy-4-oxopentanedioate + L-Glutamate | cytosol | 2.6.1.1, 2.6.1.23 | got:AXE85_04365 | -
rxn28051_c: Carbamoyl-phosphate:L-ornithine carbamoyltransferase | Ornithine + Carbamoylphosphate -> Phosphate + H+ + Citrulline | cytosol | 2.1.3.3 | sax:USA300HOU_0067 or ser:SERP2351 or ser:SERP2249 | -
rxn14091_c: N-(omega)-Hydroxyarginine,NADPH:oxygen oxidoreductase(nitric-oxide-forming) | 2 N-(omega)-Hydroxyarginine + NADPH + 2 O2 <-> 2 H2O + NADP + H+ + 2 Citrulline + 2 NO | cytosol | 1.14.13.165, 1.14.13.39 | toq:HCG51_05865 | -
rxn28377_c: N-acetyl-L-citrulline amidohydrolase | N-Acetyl-L-citrulline + H2O <-> Acetate + Citrulline | cytosol | 3.5.1.16 | ntr:B0W44_16665 | -
rxn30596_c: 2-N-acetyl-L-ornithine amidohydrolase | H2O + N-Acetylornithine <-> Acetate + Ornithine | cytosol | 3.5.1.14, 3.5.1.16 | ntr:B0W44_16665 | -
rxn02090_c: Creatinine iminohydrolase | H2O + H+ + Creatinine <-> N-Methylhydantoin + NH3 | cytosol | 3.5.4.1, 3.5.4.21 | sfa:Sfla_2548 | -
rxn38142_c: 4-Guanidinobutanamide amidohydrolase | 4-Guanidinobutanamide + H2O -> 4-Guanidinobutanoate + NH3 | cytosol | 3.5.1.4 | vei:Veis_0353 or lagg:B0E33_10030 | -
rxn33448_c: ARGININE-DEIMINASE-RXN | L-Arginine + H2O -> Citrulline + NH3 | cytosol | 3.5.3.6 | ser:SERP2250 or sax:USA300HOU_0070 | -
rxn35371_c: ARGDC | L-Arginine + H+ <-> Agmatine + CO2 | cytosol | 4.1.1.19 | spor:SporoP33_09465 | -
rxn00396_c: Atp:L-Arginine Nomega-Phosphotransferase | ATP + L-Arginine <-> Phosphoarginine + ADP + H+ | cytosol | 2.7.3.3 | alp:LPB137_00180 | -
rxn05124_c: rxn05124 | gamma-L-Glutamylputrescine + H2O + O2 -> gamma-glutamyl-gamma-butyraldehyde + NH3 + H2O2 | cytosol | 1.4.3.-, 1.4.3.M3 | bac:BamMC406_5161 | -
rxn03426_c: D-Aspartate:2-oxoglutarate aminotransferase | D-Aspartate + 4-Hydroxy-2-oxoglutarate <-> Oxaloacetate + 4-Hydroxy-L-glutamate | cytosol | 2.6.1.21 | seps:DP17_374 | -
rxn03424_c: L-erythro-4-Hydroxyglutamate:NAD+ oxidoreductase | 4-Hydroxy-L-glutamate + NADH + 2 H+ <-> L-4-Hydroxyglutamatesemialdehyde + H2O + NAD | cytosol | 1.5.1.12, 1.5.99.8 | let:O77CONTIG1_03057 or ser:SERP2128 | -
rxn14058_c: L-Arginine,NADPH:oxygen oxidoreductase (nitric-oxide-forming) | 3 NADPH + 4 O2 + 2 L-Arginine + H+ -> 4 H2O + 3 NADP + 2 Citrulline + 2 NO | cytosol | 1.14.13.39 | toq:HCG51_05865 | -
rxn00400_c: L-Arginine,Nadph:Oxygen Oxidoreductase (N-(Omega)-Hydroxyarginine-Forming) | NADPH + O2 + L-Arginine + H+ -> H2O + NADP + N-(omega)-Hydroxyarginine | cytosol | 1.14.13.39 | toq:HCG51_05865 | -